Ubiquinone and other terpenoid-quinone biosynthesis in Staphylococcus aureus M0066
Subsystem of AGORA2 Staphylococcus aureus M0066, a genome-scale metabolic model of Staphylococcus aureus M0066, version 2.01. It holds 24 reactions and 12 genes.

1. Hydroxybenzoate octaprenyltransferase, EC 2.5.1.39
   4-hydroxybenzoate + all-trans-Octaprenyl diphosphate → 3-Octaprenyl-4-hydroxybenzoate + Diphosphate  (cytosol)

2. Octaprenyl-hydroxybenzoate decarboxylase, EC 4.1.1.-
   3-Octaprenyl-4-hydroxybenzoate + proton → 2-Octaprenylphenol + Carbon dioxide  (cytosol)

3. 2-Octaprenylphenol hydroxylase (anaerobic)
   2-Octaprenylphenol + 2 ATP + 3 Water + Nicotinamide adenine dinucleotide → 2-Octaprenyl-6-hydroxyphenol + 2 ADP + 3 proton + Nicotinamide adenine dinucleotide - reduced + 2 hydrogenphosphate  (cytosol)

4. 2-octaprenyl-6-hydroxyphenol methylase, EC 2.1.1.222, 2.1.1.64
   2-Octaprenyl-6-hydroxyphenol + S-Adenosyl-L-methionine → 2-Octaprenyl-6-methoxyphenol + S-Adenosyl-L-homocysteine + proton  (cytosol)

5. 2-octaprenyl-6-methoxyphenol hydroxylase (anaerobic), EC 1.14.13.-
   2-Octaprenyl-6-methoxyphenol + 2 ATP + 3 Water + Nicotinamide adenine dinucleotide → 2-Octaprenyl-6-methoxy-1,4-benzoquinol + 2 ADP + 3 proton + Nicotinamide adenine dinucleotide - reduced + 2 hydrogenphosphate  (cytosol)

6. 2-Octaprenyl-6-methoxy-benzoquinol methylase, EC 2.1.1.201
   2-Octaprenyl-6-methoxy-1,4-benzoquinol + S-Adenosyl-L-methionine → 2-Octaprenyl-3-methyl-6-methoxy- 1,4-benzoquinol + S-Adenosyl-L-homocysteine + proton  (cytosol)

7. 2-Octaprenyl-3-methyl-6-methoxy-1,4-benzoquinol hydroxylase (anaerobic), EC 1.14.13.-
   2-Octaprenyl-3-methyl-6-methoxy- 1,4-benzoquinol + 2 ATP + 3 Water + Nicotinamide adenine dinucleotide → 2-Octaprenyl-3-methyl-5-hydroxy-6-methoxy-1,4-benzoquinol + 2 ADP + 3 proton + Nicotinamide adenine dinucleotide - reduced + 2 hydrogenphosphate  (cytosol)

8. 3-Dimethylubiquinonol 3-methyltransferase, EC 2.1.1.64
   2-Octaprenyl-3-methyl-5-hydroxy-6-methoxy-1,4-benzoquinol + S-Adenosyl-L-methionine → S-Adenosyl-L-homocysteine + proton + Ubiquinol-8  (cytosol)

9. S-adenosylmethione,2-demthylmenaquinone methyltransferase (menaquinone 7)
   S-Adenosyl-L-homocysteine + Menaquinol 7 + Nicotinamide adenine dinucleotide phosphate → 2-Demethylmenaquinone 7 + S-Adenosyl-L-methionine + Nicotinamide adenine dinucleotide phosphate - reduced  (cytosol)

10. 1,4-dihydroxy-2-naphthoate polyprenyltransferase, EC 2.5.1.74
   2-Demethylmenaquinone 7 + Carbon dioxide + Nicotinamide adenine dinucleotide - reduced + Diphosphate → 1,4-Dihydroxy-2-naphthoate + all-trans-Heptaprenyl diphosphate + Nicotinamide adenine dinucleotide  (cytosol)

11. 1,4-dihydroxy-2-naphthoate octaprenyltransferase
   1,4-Dihydroxy-2-naphthoate + all-trans-Octaprenyl diphosphate → 2-Demethylmenaquinone 8 + Carbon dioxide + proton + Diphosphate  (cytosol)
   Genes: 1157009.3.1521.peg

12. S-adenosylmethione:2-demthylmenaquinone methyltransferase (menaquinone 8)
   2-Demethylmenaquinone 8 + S-Adenosyl-L-methionine ⇌ S-Adenosyl-L-homocysteine + proton + Menaquinone 8  (cytosol)
   Genes: 1157009.3.795.peg or 1157009.3.2020.peg

13. 1,4-dihydroxy-2-naphthoate octaprenyltransferase, EC 2.5.1.74
   1,4-Dihydroxy-2-naphthoate + proton + all-trans-Octaprenyl diphosphate → 2-Demethylmenaquinol 8 + Carbon dioxide + Diphosphate  (cytosol)

14. S-adenosylmethione:2-demthylmenaquinole methyltransferase (menaquinone 8), EC 2.1.1.163
   2-Demethylmenaquinol 8 + S-Adenosyl-L-methionine → S-Adenosyl-L-homocysteine + proton + Menaquinol 8  (cytosol)

15. 2 succinyl 6 hydroxy 2 4 cyclohexadiene 1 carboxylate synthase, EC 4.2.99.20, 2.2.1.9
   2-Oxoglutarate + proton + Isochorismate ⇌ 2-Succinyl-6-hydroxy-2,4-cyclohexadiene-1-carboxylate + Carbon dioxide + Pyruvate  (cytosol)

16. O-succinylbenzoate-CoA synthase, EC 4.2.1.-
   2-Succinyl-6-hydroxy-2,4-cyclohexadiene-1-carboxylate → Water + o-Succinylbenzoate  (cytosol)
   Genes: 1157009.3.2389.peg

17. o-succinylbenzoate-CoA ligase, EC 6.2.1.26
   ATP + Coenzyme A + o-Succinylbenzoate → AMP + Diphosphate + O-Succinylbenzoyl-CoA  (cytosol)
   Genes: 1157009.3.2390.peg

18. 1,4-dihydroxy-2-naphthoyl-CoA synthase
   proton + O-Succinylbenzoyl-CoA → 1,4-Dihydroxy-2-naphthoyl-CoA + Water  (cytosol)
   Genes: SWM_RS11755

19. 1,4-dihydroxy-2-naphthoyl-CoA hydrolase
   1,4-Dihydroxy-2-naphthoyl-CoA + Water → Coenzyme A + 1,4-Dihydroxy-2-naphthoate + proton  (cytosol)
   Genes: 1157009.3.1426.peg

20. naphthoate synthase, EC 4.1.3.36
   O-Succinylbenzoyl-CoA → Coenzyme A + 1,4-Dihydroxy-2-naphthoate  (cytosol)
   Genes: 1157009.3.1525.peg

21. 4-hydroxybenzoate:pyruvate ligase, reversible
   4-hydroxybenzoate + Pyruvate ⇌ chorismate  (cytosol)

22. isochorismate synthase, EC 5.4.99.6
   chorismate ⇌ Isochorismate  (cytosol)
   Genes: 1157009.3.1522.peg

23. 2-succinyl-5-enolpyruvyl-6-hydroxy-3-cyclohexene-1-carboxylic-acid synthase, EC 2.2.1.9
   2-Oxoglutarate + proton + Isochorismate → 2-Succinyl-5-enolpyruvyl-6-hydroxy-3-cyclohexene-1-carboxylate + Carbon dioxide  (cytosol)
   Genes: 1157009.3.1523.peg

24. 2-succinyl-6-hydroxy-2,4-cyclohexadiene-1-carboxylate synthase, EC 4.2.99.20
   2-Succinyl-5-enolpyruvyl-6-hydroxy-3-cyclohexene-1-carboxylate → 2-Succinyl-6-hydroxy-2,4-cyclohexadiene-1-carboxylate + Pyruvate  (cytosol)
   Genes: 1157009.3.1524.peg or 1157009.3.1882.peg